Model Exported from COBRA Toolbox (emilpaulitz/PCM): THF biosynthesis
Organism: an organism or community that the file does not name
10 reactions and 5 genes.

1. Folylpolyglutamate synthase, second glutamate (R00942), EC 6.3.2.17
   Adenosine 5-triphosphate + Glutamate + 2 H+, proton + 5,6,7,8-Tetrahydrofolate + 0.447296 prot_standard -> Adenosine 5-diphosphate + Orthophosphate + THF-L-glutamate; Tetrahydropteroyldiglutamate;  (chloroplast)

2. Folylpolyglutamate synthase, second glutamate (reversible) (R00942_REV), EC 6.3.2.17
   Adenosine 5-diphosphate + Orthophosphate + THF-L-glutamate; Tetrahydropteroyldiglutamate; + 0.447296 prot_standard -> Adenosine 5-triphosphate + Glutamate + 2 H+, proton + 5,6,7,8-Tetrahydrofolate  (chloroplast)

3. Folylpolyglutamate synthase, third glutamate (R04241), EC 6.3.2.17
   Adenosine 5-triphosphate + Glutamate + THF-L-glutamate; Tetrahydropteroyldiglutamate; + 0.447296 prot_standard -> Adenosine 5-diphosphate + Orthophosphate + Tetrahydropteroyltri-L-glutamate  (chloroplast)

4. Folylpolyglutamate synthase, third glutamate (reversible) (R04241_REV), EC 6.3.2.17
   Adenosine 5-diphosphate + Orthophosphate + Tetrahydropteroyltri-L-glutamate + 0.447296 prot_standard -> Adenosine 5-triphosphate + Glutamate + THF-L-glutamate; Tetrahydropteroyldiglutamate;  (chloroplast)

5. chorismate:L-glutamine aminotransferase; 2.6.1.85 (R01716)
   Glutamine + H+, proton + Chorismate + 10.8369 prot_G00615 -> Glutamate + 4-Amino-4-deoxychorismate  (chloroplast)
   Genes: ATws_4_2G27940

6. 4-amino-4-deoxychorismate pyruvate-lyase; 4.1.3.38 (R05553_EXP_1)
   4-Amino-4-deoxychorismate + 1.6465 prot_A0A1I9LMN9 + 1.46431 prot_G00487 + 0.6347 prot_G01349 -> Pyruvate + H+, proton + 4-Aminobenzoate; p-ABA  (chloroplast)
   Genes: At3g55870 and ATws_4_2G28650 and ATws_4_5G56310

7. p-ABA transporter, precursor for THF production (Tr_pABA)
   4-Aminobenzoate; p-ABA [chloroplast] -> 4-Aminobenzoate; p-ABA [cytosol] + THF biosynthesis ex-/import constraint [chloroplast]
   Note: 10.1111/j.1399-3054.2006.00587.x

8. Tr_THF
   5,6,7,8-Tetrahydrofolate [cytosol] + THF biosynthesis ex-/import constraint [chloroplast] -> 5,6,7,8-Tetrahydrofolate [chloroplast]
   Note: 10.1111/j.1399-3054.2006.00587.x

9. Tr_THF (reversible) (Tr_THF_REV)
   5,6,7,8-Tetrahydrofolate [chloroplast] -> 5,6,7,8-Tetrahydrofolate [cytosol] + THF biosynthesis ex-/import constraint [chloroplast]
   Note: 10.1111/j.1399-3054.2006.00587.x

10. 4-amino-4-deoxychorismate pyruvate-lyase; 4.1.3.38 (R05553_EXP_2)
   4-Amino-4-deoxychorismate + 1.46431 prot_G00487 + 0.6347 prot_G01349 + 1.65747 prot_P32068 -> Pyruvate + H+, proton + 4-Aminobenzoate; p-ABA  (chloroplast)
   Genes: At5g05730 and ATws_4_2G28650 and ATws_4_5G56310

Genes: ATws_4_2G27940, At3g55870, ATws_4_2G28650, ATws_4_5G56310, At5g05730